One subsystem of Lactobacillus reuteri mlc3 (Tjmoutinho/Lactobacillus), a genome-scale metabolic model of Limosilactobacillus reuteri subsp. pararodentium: 3 reactions and 4 genes.
The model file names no subsystems; reactions are grouped by the subsystem or pathway that their identifiers have in BiGG, VMH, KEGG or MetaCyc, so a group may be only a fragment of its pathway.

reaction | equation | compartment | EC | gene rule | PMID
D-arabino-hex-3-ulose-6-phosphate isomerase | D-arabino-6-Phospho-hex-3-ulose <=> D-fructose-6-phosphate | cytosol | 5.3.1.27 | 863369_._3_._peg_._210 | -
ATP:D-fructose-6-phosphate 1-phosphotransferase | ATP + D-fructose-6-phosphate <=> ADP + H+ + D-fructose-1,6-bisphosphate | cytosol | 2.7.1.11 | 863369_._3_._peg_._1908 or 863369_._3_._peg_._756 | -
D-fructose-1,6-bisphosphate D-glyceraldehyde-3-phosphate-lyase (glycerone-phosphate-forming) | D-fructose-1,6-bisphosphate <=> Glycerone-phosphate + Glyceraldehyde3-phosphate | cytosol | 4.1.2.13 | 863369_._3_._peg_._1449 | -

Subsystem: Methane metabolism